Pathway: alpha-Linolenic acid metabolism - Polaromonas sp. SP1
KEGG pathway pos00592
Organism: Polaromonas sp. SP1 (Prokaryotes > Bacteria > Betaproteobacteria > Polaromonas)
The steps and any description are KEGG's general ones. This genome's genes are matched to them by orthology.
Class: Metabolism > Lipid metabolism

Reactions
  3-Oxo-OPC8-CoA => OPC6-CoA. OPC6-CoA + Acetyl-CoA <=> CoA + 3-Oxo-OPC8-CoA (R07891, EC 2.3.1.16). Catalysed by acetyl-CoA acyltransferase: DT070_03315, DT070_17035.
  3-Oxo-OPC6-CoA => OPC4-CoA. OPC4-CoA + Acetyl-CoA <=> CoA + 3-Oxo-OPC6-CoA (R07895, EC 2.3.1.16). Catalysed by acetyl-CoA acyltransferase: DT070_03315, DT070_17035.
  3-Oxo-OPC4-CoA => (+)-7-Isojasmonic acid CoA. (+)-7-Isojasmonic acid CoA + Acetyl-CoA <=> CoA + 3-Oxo-OPC4-CoA (R07899, EC 2.3.1.16). Catalysed by acetyl-CoA acyltransferase: DT070_03315, DT070_17035.
  Phosphatidylcholine => (9Z,12Z,15Z)-Octadecatrienoic acid. Phosphatidylcholine + H2O <=> 1-Acyl-sn-glycero-3-phosphocholine + (9Z,12Z,15Z)-Octadecatrienoic acid (R07859, EC 3.1.1.4). Catalysed by phospholipase A1/A2: DT070_08720.
  Phosphatidylcholine => (9Z,12Z,15Z)-Octadecatrienoic acid. Phosphatidylcholine + H2O <=> 2-Acyl-sn-glycero-3-phosphocholine + (9Z,12Z,15Z)-Octadecatrienoic acid (R07860, EC 3.1.1.32). Catalysed by phospholipase A1/A2: DT070_08720.
